AGORA2 Salmonella enterica subsp enterica serovar Newport str CVM N1543, a genome-scale metabolic model of Salmonella enterica subsp enterica serovar Newport str CVM N1543: subsystems with one or two reactions

Chlorocyclohexane and chlorobenzene degradation
1. 2-chloro-2,5-dihydro-5-oxofuran-2-acetate lyase (decyclizing)
   2-Chloro-cis,cis-muconate + H+ <=> Hydrochloric Acid + trans-4-Carboxymethylenebut-2-en-4-olide  (cytosol)
   Genes: WP_001129708.1
2. (2R)-2-chloro-2,5-dihydro-5-oxofuran-2-acetate lyase (ring-opening)
   2-Chloro-2,5-dihydro-5-oxofuran-2-acetate <=> 3-Chloro-cis,cis-muconate + H+  (cytosol)
   Genes: WP_001129708.1

Toluene degradation
1. (3S)-3-Hydroxyacyl-CoA:NAD+ oxidoreductase
   (Hydroxymethylphenyl)succinyl-CoA + NAD+ <=> Benzoylsuccinyl-CoA + H+ + NADH  (cytosol)
   Genes: SEEN543_RS04160 or SEEN543_RS01450
2. 4-Carboxymethyl-4-methylbut-2-en-1,4-olide methylmutase
   4-Methylmuconolactone <=> 3-Methylmuconolactone  (cytosol)
   Genes: WP_000098736.1

Carbon fixation pathways in prokaryotes
1. 3-Hydroxypropionyl-CoA hydro-lyase
   3-hydroxypropanoyl-CoA(4-) <=> H2O + acryloyl-CoA(4-)  (cytosol)
   Genes: (SEEN543_RS04160 or SEEN543_RS01450) or (WP_001069113.1 or SEEN543_RS23415)

Glycine, serine and threonine metabolism
1. 2-Aminobut-2-enoate aminohydrolase (spontaneous)
   2-Aminobut-2-enoate + H2O <=> 2-Oxobutanoate + Ammonium  (cytosol)
   Genes: WP_001128188.1 or SEEN543_RS23770

Phosphonate and phosphinate metabolism
1. 2 aminoethylphosphonate pyruvate transaminase, EC 2.6.1.37
   (2-Aminoethyl)phosphonate + Pyruvate => L-alanine + Phosphonoacetaldehyde  (cytosol)
   Genes: SEEN543_RS15490

Heparan sulfate degradation
1. 4IV-alpha-N-acetyl-D-glucosaminyltransferase
   beta-D-Glucuronyl-1,3-D-galactosylproteoglycan + UDP-N-acetyl-alpha-D-glucosamine(2-) <=> alpha-N-Acetyl-D-glucosaminyl-(1->4)-beta-D-glucuronosyl-(1->3)- beta-D-galactosyl-(1->3)-beta-D-galactosyl-(1->4)-beta-D- xylos... <Preview truncated at 128 characters> + H+ + UDP  (cytosol)
   Genes: WP_000016610.1

Atrazine degradation
1. biuret amidohydrolase
   Biuret + H2O <=> Allophanate + Ammonium  (cytosol)
   Genes: SEEN543_RS07095 or WP_000114987.1
2. Biuret amidohydrolase
   Biuret + H2O + H+ <=> CO2 + Ammonium + Urea  (cytosol)
   Genes: WP_000114987.1 or SEEN543_RS07095

Transport, extracellular
1. Benzamide diffusion extracellular to periplasm
   Benzamide [extracellular space] <=> Benzamide [periplasm]

Benzoate degradation
1. 1,2-dihydrodihydroxybenzoate dehydrogenase, EC 1.3.1.25
   cis-1,2-dihydroxycyclohexa-3,5-diene-1-carboxylate + NAD+ => Catechol + CO2 + H+ + NADH  (cytosol)
   Genes: WP_001112172.1
2. 4-Carboxy-2-hydroxymuconate semialdehyde Hydrolase
   4-Carboxy-2-hydroxymuconate semialdehyde + H2O <=> 4-Carboxy-2-oxo-4-pentenoate + Formate + H+  (cytosol)
   Genes: SEEN543_RS24210

C5-branched dibasic acid metabolism
1. (3S)-citryl-CoA oxaloacetate-lyase (acetyl-CoA-forming)
   (3S)-Citryl-CoA <=> Acetyl-CoA + H+ + Oxaloacetate  (cytosol)
   Genes: WP_000478656.1 or SEEN543_RS19685

Oxidative phosphorylation
1. Cytochrome c peroxidase, EC 1.11.1.5
   2 Ferrocytochrome C + Hydrogen peroxide + 2 H+ => 2 Ferricytochrome c + 2 H2O  (cytosol)
   Genes: WP_000724476.1
2. Inorganic Diphosphatase, EC 3.6.1.1
   H2O + Diphosphate => H+ + 2 phosphate  (cytosol)
   Genes: (SEEN543_RS12280 or WP_000055079.1) or WP_001231950.1

Biosynthesis of siderophore group nonribosomal peptides
1. isochorismatase, EC 3.3.2.1
   H2O + Isochorismate => 2,3-Dihydro-2,3-dihydroxybenzoate + Pyruvate  (cytosol)
   Genes: SEEN543_RS16350 or WP_001007166.1
2. 2,3-dihydro-2,3-dihydroxybenzoate dehydrogenase, EC 1.3.1.28
   2,3-Dihydro-2,3-dihydroxybenzoate + NAD+ <=> 2,3-Dihydroxybenzoate + H+ + NADH  (cytosol)
   Genes: SEEN543_RS16355

tRNA Charging
1. glutamyl-tRNA reductase, EC 1.2.1.70
   L-Glutamyl-tRNA(Glu) + H+ + NADPH => L-Glutamate 1-semialdehyde + NADP+ + tRNA (Glu)  (cytosol)
   Genes: SEEN543_RS22775 or WP_000173208.1
2. Glutamyl-tRNA synthetase, EC 6.1.1.17
   ATP + L-glutamate + tRNA (Glu) => AMP + L-Glutamyl-tRNA(Glu) + Diphosphate  (cytosol)
   Genes: SEEN543_RS01600

Inorganic ion metabolism
1. Hg:NADP+ oxidoreductase
   Mercury + NADP+ <=> H+ + Hg2+ + NADPH  (cytosol)
   Genes: SEEN543_RS24335

Xylene degradation
1. 2-Hydroxy-6-oxo-7-methylocta-2,4-dienoate acylhydrolase
   2-Hydroxy-6-oxo-7-methylocta-2,4-dienoate + H2O <=> H+ + Isobutyrate, 2-Methylpropanoate + 2-Oxopent-4-enoate  (cytosol)
   Genes: SEEN543_RS24210
2. 2-hydroxymuconic semi-aldehyde (m-xylene)
   Acetate + H+ + 2-Oxopent-4-enoate <=> 2-Hydroxy-6-oxo-hept-2,4-dienoate + H2O  (cytosol)
   Genes: SEEN543_RS24210

Arachidonic acid metabolism
1. Glutathione Peroxidase, EC 1.11.1.9
   5(S)-HPETE(1-) + 2 Reduced glutathione => 5(S)-HETE + Oxidized glutathione + H2O  (cytosol)
   Genes: SEEN543_RS20465 or WP_001181571.1

Histone phosphorylation
1. [Protein]-L-serine epimerase
   Protein serine <=> [Protein]-D-serine  (cytosol)
   Genes: WP_000201806.1 or SEEN543_RS03195
2. ATP:protein-L-histidine N(pi)-phosphotransferase
   ATP + Protein histidine => ADP + H+ + Protein N-pros-phosphohistidine  (cytosol)
   Genes: WP_000095689.1 or SEEN543_RS07905 or SEEN543_RS01185

Limonene and pinene degradation
1. cis-2-Methyl-5-isopropylhexa-2,5-dienal dehydrogenase
   cis-2-Methyl-5-isopropylhexa-2,5-dienal + H2O + NAD+ <=> cis-2-Methyl-5-isopropylhexa-2,5-dienoic acid + 2 H+ + NADH  (cytosol)
   Genes: SEEN543_RS06435 or WP_001289141.1 or WP_000799940.1
2. trans-2-Methyl-5-isopropylhexa-2,5-dienal dehydrogenase
   H2O + NAD+ + trans-2-Methyl-5-isopropylhexa-2,5-dienal <=> 2 H+ + NADH + trans-2-Methyl-5-isopropylhexa-2,5-dienoic acid  (cytosol)
   Genes: WP_000799940.1 or WP_001289141.1 or SEEN543_RS06435

Alkaloid synthesis
1. N-Methylputrescine:Oxygen Oxidoreductase (Deaminating), EC 1.4.3.6
   N-methylputrescinium(2+) + O2 => 1-methylpyrrolinium + Hydrogen peroxide + Ammonium  (cytosol)
   Genes: WP_001094307.1

Naphthalene degradation
1. Spore photoproduct lyase (EC 4.1.99.-)
   2-Methylnaphthalene + Fumarate => Naphthyl-2-methyl-succinic acid  (cytosol)
   Genes: WP_001076978.1
2. Acetyl-CoA:acetoacetyl-CoA transferase, alpha subunit (EC 2.8.3.8), EC 2.8.3.-
   Naphthyl-2-methyl-succinic acid + Succinyl-CoA <=> Naphthyl-2-methyl-succinyl-CoA + Succinate  (cytosol)
   Genes: SEEN543_RS20545 and SEEN543_RS20545

D-Arginine and D-ornithine metabolism
1. Ornithine racemase
   Ornithine <=> D-ornithinium(1+)  (cytosol)
   Genes: SEEN543_RS04160 or SEEN543_RS01450

Cyanoamino acid metabolism
1. (Z)-phenylacetaldehyde-oxime hydro-lyase
   (Z)-Phenylacetaldehyde oxime <=> Benzyl cyanide + H2O  (cytosol)
   Genes: SEEN543_RS22910 or WP_000197912.1 or SEEN543_RS11350

Aminophosphonate metabolism
1. phosphonoacetaldehyde hydrolase, EC 3.11.1.1
   H2O + Phosphonoacetaldehyde => Acetaldehyde + phosphate  (cytosol)
   Genes: SEEN543_RS15495 or WP_001530701.1

CoA catabolism
1. (R)-Pantetheine Amidohydrolase, EC 3.5.1.92
   H2O + pantetheine => cysteaminium + (R)-Pantothenate  (cytosol)
   Genes: SEEN543_RS20280 or WP_000368442.1
2. ATP:Pantothenate 4-Phosphotransferase, EC 2.7.1.33
   N-[(R)-pantothenoyl]-L-cysteinate + ATP <=> N-((R)-4-Phosphopantothenoyl)-L-cysteine + ADP + H+  (cytosol)
   Genes: SEEN543_RS03155

Lipoate metabolism
1. RE1944, EC 2.3.1.65
   ATP + Lipoate <=> lipoyl-AMP(1-) + Diphosphate  (cytosol)
   Genes: SEEN543_RS13030 or SEEN543_RS13035

Phosphatidylinositol phosphate metabolism
1. RE3270C
   H2O + 1-phosphatidyl-1D-myo-inositol 3-phosphate(3-) <=> 1-phosphatidyl-1D-myo-inositol(1-) + phosphate  (cytosol)
   Genes: WP_000106854.1

Carbon fixation in photosynthetic organisms
1. Sedoheptulose 1,7-bisphosphate 1-phosphohydrolase
   H2O + Sedoheptulose 1,7-bisphosphate => phosphate + Sedoheptulose 7-phosphate  (cytosol)
   Genes: SEEN543_RS24455

Isoquinoline alkaloid biosynthesis
1. S-Adenosyl-L-methionine:unsaturated-phospholipid methyltransferase
   S-Adenosyl-L-methionine + Phospholipid olefinic fatty acid <=> S-Adenosyl-L-homocysteine + H+ + Phospholipid methylene fatty acid  (cytosol)
   Genes: SEEN543_RS04220
2. tetrahydropalmatine:oxygen oxidoreductase
   H+ + 2 O2 + Tetrahydropalmatine => 2 Hydrogen peroxide + Palmatine  (cytosol)
   Genes: WP_000291723.1

Selenoamino acid metabolism
1. Se-Adenosylselenohomocysteine Hydrolase, EC 3.3.1.1
   H2O + Se-Adenosylselenohomocysteine => Adenosine + Selenohomocysteine  (cytosol)
   Genes: WP_001007166.1
2. Selenophosphate Synthase, EC 2.7.9.3
   ATP + H2O + Selenide => AMP + phosphate + Selenophosphate  (cytosol)
   Genes: SEEN543_RS20225 or (WP_000434523.1 or WP_000205251.1)

Bile acid synthesis
1. Alcohol Dehydrogenase Bile Acid Biosynthesis
   NAD+ + 5beta-cholestane-3alpha,7alpha,26-triol <=> H+ + NADH + 3alpha,7alpha-dihydroxy-5beta-cholestan-26-al  (cytosol)
   Genes: SEEN543_RS12550 or WP_000864924.1 or SEEN543_RS22610 or SEEN543_RS21630